Lactobacillus harbinensis strain BM-LH14723 (Tjmoutinho/Lactobacillus): Thiamine metabolism
Organism: Schleiferilactobacillus harbinensis
5 reactions and 4 genes.
The model file names no subsystems; reactions are grouped by the subsystem or pathway that their identifiers have in BiGG, VMH, KEGG or MetaCyc, so a group may be only a fragment of its pathway.

reaction | equation | compartment | EC | gene rule | PMID
ATP:thiamine diphosphotransferase | ATP + Thiamin <=> AMP + TPP + H+ | cytosol | 2.7.6.2 | 304207_._4_._peg_._1549 | -
ATP:thiamin-phosphate phosphotransferase | ATP + H+ + Thiamine phosphate <=> ADP + TPP | cytosol | 2.7.4.16 | 304207_._4_._peg_._368 | -
Thiamin hydrolase | H2O + Thiamin => H+ + Toxopyrimidine + 4-Methyl-5--2-hydroxyethyl-thiazole | cytosol | 3.5.99.2 | 304207_._4_._peg_._620 | -
ATP:4-amino-5-hydroxymethyl-2-methylpyrimidine 5-phosphotransferase | ATP + Toxopyrimidine <=> ADP + H+ + 4-Amino-5-phosphomethyl-2-methylpyrimidine | cytosol | 2.7.1.49 | 304207_._4_._peg_._374 | -
ATP:4-amino-2-methyl-5-phosphomethylpyrimidine phosphotransferase | ATP + H+ + 4-Amino-5-phosphomethyl-2-methylpyrimidine <=> ADP + 4-Amino-2-methyl-5-diphosphomethylpyrimidine | cytosol | 2.7.4.7 | 304207_._4_._peg_._374 | -

Genes: 304207_._4_._peg_._374, 304207_._4_._peg_._1549, 304207_._4_._peg_._620, 304207_._4_._peg_._368